One subsystem of AGORA2 Blautia nov ERR2230110, a genome-scale metabolic model of Blautia nov ERR2230110, version 2.01: 6 reactions.

- CO2 + CoA + Reduced ferredoxin + Methylcorrinoid iron sulfur protein → Acetyl-CoA + Corrinoid Iron sulfur protein + Oxidized ferredoxin + H2O + H+ in the cytosol. CODH/Acetyl-CoA synthase (Wood-Ljundahl) (EC 2.3.1.169), no gene assigned.
- 5-Methyltetrahydrofolate + Corrinoid Iron sulfur protein ⇌ Methylcorrinoid iron sulfur protein + 5,6,7,8-Tetrahydrofolate in the cytosol. Methyltetrahydrofolate:corrinoid/iron-sulfur protein methyltransferase (MeTr) (EC 2.1.1.258), no gene assigned.
- CO2 + Reduced ferredoxin ⇌ Oxidized ferredoxin + Formate + H+ in the cytosol. Formate Dehydrogenase(Ferredoxin dependent), no gene assigned.
- Reduced ferredoxin + H+ + NADPH ⇌ Oxidized ferredoxin + 2 Hydrogen + NADP+ in the cytosol. Ferredoxin NADPH linked hydrogenase, no gene assigned.
- Reduced ferredoxin + H+ + NADH ⇌ Oxidized ferredoxin + 2 Hydrogen + NAD+ in the cytosol. Ferredoxin NADH linked hydrogenase, no gene assigned.
- Oxidized ferredoxin + 3 H+ + 5,10-Methylenetetrahydrofolate + 2 NADH ⇌ 5-Methyltetrahydrofolate + Reduced ferredoxin + 2 NAD+ in the cytosol. 5,10-methylenetetrahydrofolate reductase (Ferredoxin) Electron bifurcating (EC 1.5.7.1), no gene assigned.

Subsystem: Wood-Ljungdahl Pathway